One subsystem of GCA_025147485.1 (dienerlab/2026_strain_course), a genome-scale metabolic model of an organism or community that the file does not name: 6 reactions and 1 gene.

- ATP + NAD -> H+ + ADP + NADP in the cytosol. ATP:NAD+ 2'-phosphotransferase (EC 2.7.1.23), encoded by CP102263_1_171.
- NAD + GTP -> H+ + NADP + GDP in the cytosol. NAD kinase (GTP) (EC 2.7.1.23), encoded by CP102263_1_171.
- NAD + dATP -> H+ + NADP + dADP in the cytosol. NAD kinase (dATP) (EC 2.7.1.23), encoded by CP102263_1_171.
- NAD + dGTP -> H+ + NADP + dGDP in the cytosol. NAD kinase (dGTP) (EC 2.7.1.23), encoded by CP102263_1_171.
- NAD + dCTP -> H+ + NADP + dCDP in the cytosol. NAD kinase (dCTP) (EC 2.7.1.23), encoded by CP102263_1_171.
- NAD + TTP -> H+ + NADP + dTDP in the cytosol. NAD kinase (dTTP) (EC 2.7.1.23), encoded by CP102263_1_171.

Subsystem: PWY-8148